One subsystem of AGORA2 Staphylococcus aureus M0719, a genome-scale metabolic model of Staphylococcus aureus M0719, version 2.01: 10 reactions and 9 genes.

reaction | equation | compartment | EC | gene rule | PMID
5aizc decarboxylase | 5-amino-1-(5-phospho-D-ribosyl)imidazole-4-carboxylate + H+ -> 5-amino-1-(5-phospho-D-ribosyl)imidazole + CO2 | cytosol | 4.1.1.21 | (U3A_RS12525 and U3A_RS12530) or U3A_RS12530 or U3A_RS12525 | -
adenosine hydrolase | Adenosine + H2O -> Adenine + D-ribose | cytosol | 3.2.2.8 | U3A_RS08520 | -
Purine-Nucleoside Phosphorylase (Deoxyadenosine) | 2-deoxyadenosine + phosphate <-> 2-Deoxy-D-ribose 1-phosphate + Adenine | cytosol | 2.4.2.1 | U3A_RS07995 or U3A_RS04585 | -
Purine-Nucleoside Phosphorylase (Deoxyguanosine) | Deoxyguanosine + phosphate <-> 2-Deoxy-D-ribose 1-phosphate + Guanine | cytosol | 2.4.2.1, 2.4.2.4 | U3A_RS04585 or U3A_RS07995 | -
Purine-Nucleoside Phosphorylase (Deoxyinosine) | Deoxyinosine + phosphate <-> 2-Deoxy-D-ribose 1-phosphate + Hypoxanthine | cytosol | 2.4.2.1, 2.4.2.4 | U3A_RS07995 or U3A_RS04585 | -
Purine-Nucleoside Phosphorylase (Inosine) | Inosine + phosphate <-> Hypoxanthine + alpha-D-Ribose 1-phosphate | cytosol | 2.4.2.1, 2.4.2.15 | U3A_RS07995 or U3A_RS04585 | -
Purine-Nucleoside Phosphorylase (Guanosine) | Guanosine + phosphate <-> Guanine + alpha-D-Ribose 1-phosphate | cytosol | 2.4.2.1, 2.4.2.15 | U3A_RS07995 or U3A_RS04585 | -
5-Nucleotidase (IMP) | H2O + IMP -> Inosine + phosphate | cytosol | 3.1.3.5, 3.1.3.99 | U3A_RS07520 | -
xanthine phosphoribosyltransferase | 5-Phospho-alpha-D-ribose 1-diphosphate + Xanthine -> Diphosphate + Xanthosine 5-phosphate | cytosol | 2.4.2.22, 2.4.2.8 | 1158694.3.1020.peg | -
Xanthine phosphoribosyltransferase, reversible | Diphosphate + Xanthosine 5-phosphate <-> 5-Phospho-alpha-D-ribose 1-diphosphate + Xanthine | cytosol | 2.4.2.22, 2.4.2.8 | U3A_RS09810 or U3A_RS09320 | -

Subsystem: Purine catabolism